A KEGG organism pathway
Organism: Bifidobacterium actinocoloniiforme (Prokaryotes > Bacteria > Actinomycetota > Bifidobacterium)
Genes are placed on KEGG's reference pathway by orthology. The organism may not use every step.

Reaction sequence 1:
Step 1: Tetrahydrofolate => 5,10-Methylenetetrahydrofolate. 5,10-Methylenetetrahydrofolate + Glycine + H2O <=> Tetrahydrofolate + L-Serine (R00945, EC 2.1.2.1). Catalysed by glycine hydroxymethyltransferase: AB656_02520.
Step 2: 5,10-Methylenetetrahydrofolate <=> 5,10-Methenyltetrahydrofolate. 5,10-Methylenetetrahydrofolate + NADP+ <=> 5,10-Methenyltetrahydrofolate + NADPH (R01220, EC 1.5.1.5). Catalysed by methylenetetrahydrofolate dehydrogenase (NADP+) / methenyltetrahydrofolate cyclohydrolase: AB656_01545.
Step 3: 5,10-Methenyltetrahydrofolate <=> 10-Formyltetrahydrofolate. 5,10-Methenyltetrahydrofolate + H2O <=> 10-Formyltetrahydrofolate + H+ (R01655, EC 3.5.4.9). Catalysed by methylenetetrahydrofolate dehydrogenase (NADP+) / methenyltetrahydrofolate cyclohydrolase: AB656_01545.
Step 4: 10-Formyltetrahydrofolate => Tetrahydrofolate. Tetrahydrofolate + Formate + ATP <=> ADP + Orthophosphate + 10-Formyltetrahydrofolate (R00943, EC 6.3.4.3). Catalysed by formate--tetrahydrofolate ligase: AB656_05020.

Reaction sequence 2 (genes listed for only part of it):
Step 1: L-Glutamine => Carbamoyl phosphate. 2 ATP + L-Glutamine + HCO3- + H2O <=> 2 ADP + Orthophosphate + L-Glutamate + Carbamoyl phosphate (R00575, EC 6.3.5.5). Catalysed by carbamoyl-phosphate synthase large subunit: carB (AB656_03560); carbamoyl-phosphate synthase small subunit: AB656_03565.
Step 2: Carbamoyl phosphate => N-Carbamoyl-L-aspartate. Carbamoyl phosphate + L-Aspartate <=> Orthophosphate + N-Carbamoyl-L-aspartate (R01397, EC 2.1.3.2). Catalysed by aspartate carbamoyltransferase catalytic subunit: AB656_02400; aspartate carbamoyltransferase regulatory subunit: AB656_02395.
Step 3: N-Carbamoyl-L-aspartate => (S)-Dihydroorotate. Reaction R01993. No gene is listed for this step.
Step 4: (S)-Dihydroorotate => Orotate. (S)-Dihydroorotate + NAD+ <=> Orotate + H+ + NADH (R01869, EC 1.3.1.14). Catalysed by dihydroorotate dehydrogenase electron transfer subunit: AB656_02380; dihydroorotate dehydrogenase (NAD+) catalytic subunit: AB656_02375.
Step 5: Orotate + 5-Phospho-alpha-D-ribose 1-diphosphate => Orotidine 5'-phosphate. Orotidine 5'-phosphate + Diphosphate <=> Orotate + 5-Phospho-alpha-D-ribose 1-diphosphate (R01870, EC 2.4.2.10). Catalysed by orotate phosphoribosyltransferase: AB656_02370, AB656_04975.
Step 6: Orotidine 5'-phosphate => UMP. Orotidine 5'-phosphate <=> UMP + CO2 (R00965, EC 4.1.1.23). Catalysed by orotidine-5'-phosphate decarboxylase: AB656_02385.

Reaction sequence 3 (genes listed for only part of it):
Step 1: IMP => N6-(1,2-Dicarboxyethyl)-AMP. GTP + IMP + L-Aspartate <=> GDP + Orthophosphate + N6-(1,2-Dicarboxyethyl)-AMP (R01135, EC 6.3.4.4). Catalysed by adenylosuccinate synthase: AB656_05570.
Step 2: N6-(1,2-Dicarboxyethyl)-AMP => AMP. N6-(1,2-Dicarboxyethyl)-AMP <=> Fumarate + AMP (R01083, EC 4.3.2.2). Catalysed by adenylosuccinate lyase: AB656_03515.
Step 3: AMP => ADP. ATP + AMP <=> 2 ADP (R00127, EC 2.7.4.3). Catalysed by adenylate kinase: AB656_07085.
Step 4: ADP => ATP. Reaction R00331. No gene is listed for this step.

Reaction sequence 4 (genes listed for only part of it):
Step 1: UMP <=> UDP. ATP + UMP <=> ADP + UDP (R00158, EC 2.7.4.22). Catalysed by uridylate kinase: AB656_01995.
Step 2: UDP <=> UTP. Reaction R00156. No gene is listed for this step.
Step 3: UTP => CTP. ATP + UTP + Ammonia <=> ADP + Orthophosphate + CTP (R00571, EC 6.3.4.2). Catalysed by CTP synthase: AB656_01780. Alternatively: ATP + UTP + L-Glutamine + H2O <=> ADP + Orthophosphate + CTP + L-Glutamate (R00573, EC 6.3.4.2). Catalysed by CTP synthase: AB656_01780.
Step 4: CTP <=> CDP. Reaction R00570. No gene is listed for this step.

Reaction sequence 5 (genes listed for only part of it):
Step 1: Pantothenate => D-4'-Phosphopantothenate. ATP + Pantothenate <=> ADP + D-4'-Phosphopantothenate (R03018, EC 2.7.1.33). Catalysed by type III pantothenate kinase: AB656_03725.
Step 2: D-4'-Phosphopantothenate => (R)-4'-Phosphopantothenoyl-L-cysteine. Reaction R04230 or R04231. No gene is listed for this step.
Step 3: (R)-4'-Phosphopantothenoyl-L-cysteine => Pantetheine 4'-phosphate. Reaction R03269. No gene is listed for this step.
Step 4: Pantetheine 4'-phosphate => Dephospho-CoA. ATP + Pantetheine 4'-phosphate <=> Diphosphate + Dephospho-CoA (R03035, EC 2.7.7.3). Catalysed by pantetheine-phosphate adenylyltransferase: AB656_07375.
Step 5: Dephospho-CoA => CoA. ATP + Dephospho-CoA <=> ADP + CoA (R00130, EC 2.7.1.24). Catalysed by dephospho-CoA kinase: AB656_01555.

Further reactions:
L-Glutamate => L-Glutamyl-tRNA(Glu). tRNA(Glu) + L-Glutamate + ATP <=> L-Glutamyl-tRNA(Glu) + Diphosphate + AMP (R05578, EC 6.1.1.17). Catalysed by glutamyl-tRNA synthetase: AB656_04680.
Protoporphyrin => Heme. Protoporphyrin + Fe2+ <=> Heme + 2 H+ (R00310, EC 4.98.1.1). Catalysed by protoporphyrin/coproporphyrin ferrochelatase: AB656_01825.
Riboflavin => FMN. ATP + Riboflavin <=> ADP + FMN (R00549, EC 2.7.1.26). Catalysed by riboflavin kinase / FMN adenylyltransferase: AB656_07170.
FMN => FAD. ATP + FMN <=> Diphosphate + FAD (R00161, EC 2.7.7.2). Catalysed by riboflavin kinase / FMN adenylyltransferase: AB656_07170.
Coproporphyrin III => Fe-coproporphyrin III. Fe-coproporphyrin III + 2 H+ <=> Coproporphyrin III + Fe2+ (R11329, EC 4.99.1.9). Catalysed by protoporphyrin/coproporphyrin ferrochelatase: AB656_01825.
Nicotinate D-ribonucleotide => Deamino-NAD+. ATP + Nicotinate D-ribonucleotide <=> Diphosphate + Deamino-NAD+ (R03005, EC 2.7.7.18). Catalysed by nicotinate-nucleotide adenylyltransferase: AB656_02505.
Deamino-NAD+ => NAD+. ATP + Deamino-NAD+ + L-Glutamine + H2O <=> AMP + Diphosphate + NAD+ + L-Glutamate (R00257, EC 6.3.5.1). Catalysed by NAD+ synthase (glutamine-hydrolysing): AB656_02605.
D-Fructose 6-phosphate => D-Mannose 6-phosphate. D-Mannose 6-phosphate <=> D-Fructose 6-phosphate (R00772, EC 5.3.1.8). Catalysed by mannose-6-phosphate isomerase: AB656_04420.
7,8-Dihydroneopterin => 6-(Hydroxymethyl)-7,8-dihydropterin. 7,8-Dihydroneopterin <=> Glycolaldehyde + 6-(Hydroxymethyl)-7,8-dihydropterin (R03504, EC 4.1.2.25). Catalysed by dihydroneopterin aldolase / 2-amino-4-hydroxy-6-hydroxymethyldihydropteridine diphosphokinase: AB656_04300.
Dihydropteroate => Dihydrofolate. ATP + Dihydropteroate + L-Glutamate <=> ADP + Orthophosphate + Dihydrofolate (R02237, EC 6.3.2.12, 6.3.2.17). Catalysed by dihydrofolate synthase / folylpolyglutamate synthase: AB656_03085.
Dihydrofolate <=> Tetrahydrofolate. Tetrahydrofolate + NAD+ <=> Dihydrofolate + NADH + H+ (R00936, EC 1.5.1.3). Catalysed by dihydrofolate reductase: AB656_04390.
Dihydrofolate <=> Tetrahydrofolate. Tetrahydrofolate + NADP+ <=> Dihydrofolate + NADPH + H+ (R00939, EC 1.5.1.3). Catalysed by dihydrofolate reductase: AB656_04390.
D-Glucose 1-phosphate => UDP-glucose. UTP + D-Glucose 1-phosphate <=> Diphosphate + UDP-glucose (R00289, EC 2.7.7.9). Catalysed by UTP--glucose-1-phosphate uridylyltransferase: AB656_02080.
2-Dehydropantoate => (R)-Pantoate. (R)-Pantoate + NADP+ <=> 2-Dehydropantoate + NADPH + H+ (R02472, EC 1.1.1.169). Catalysed by 2-dehydropantoate 2-reductase: AB656_06190.
Thiamine => Thiamin diphosphate. ATP + Thiamine <=> AMP + Thiamin diphosphate (R00619, EC 2.7.6.2). Catalysed by thiamine pyrophosphokinase: AB656_03020.
L-Valine <=> 3-Methyl-2-oxobutanoic acid. L-Valine + 2-Oxoglutarate <=> 3-Methyl-2-oxobutanoic acid + L-Glutamate (R01214, EC 2.6.1.42). Catalysed by branched-chain amino acid aminotransferase: AB656_02460.
Phylloquinone => Phylloquinol. Phylloquinone + NADH + H+ <=> Phylloquinol + NAD+ (R03816, EC 1.6.5.2). Catalysed by NAD(P)H dehydrogenase (quinone): AB656_01395.
Menaquinone => Menaquinol. Menaquinone + H+ + NADH <=> Menaquinol + NAD+ (R02964, EC 1.6.5.2). Catalysed by NAD(P)H dehydrogenase (quinone): AB656_01395.
NAD+ => NADP+. ATP + NAD+ <=> ADP + NADP+ (R00104, EC 2.7.1.23). Catalysed by NAD+ kinase: AB656_02560.
Dihydrofolate <=> Folate. Dihydrofolate + NAD+ <=> Folate + NADH + H+ (R02235, EC 1.5.1.3). Catalysed by dihydrofolate reductase: AB656_04390.
Folate => Tetrahydrofolate. Tetrahydrofolate + 2 NAD+ <=> Folate + 2 NADH + 2 H+ (R00937, EC 1.5.1.3). Catalysed by dihydrofolate reductase: AB656_04390.
Tetrahydrofolate <=> THF-L-glutamate. ATP + Tetrahydrofolate + L-Glutamate <=> ADP + Orthophosphate + THF-L-glutamate (R00942, EC 6.3.2.17). Catalysed by dihydrofolate synthase / folylpolyglutamate synthase: AB656_03085.
Folate => Tetrahydrofolate. Tetrahydrofolate + 2 NADP+ <=> Folate + 2 NADPH + 2 H+ (R00940, EC 1.5.1.3). Catalysed by dihydrofolate reductase: AB656_04390.
Dihydrofolate <=> Folate. Dihydrofolate + NADP+ <=> Folate + NADPH + H+ (R02236, EC 1.5.1.3). Catalysed by dihydrofolate reductase: AB656_04390.
Enzyme N6-(dihydrolipoyl)lysine <=> Enzyme N6-(lipoyl)lysine. Enzyme N6-(dihydrolipoyl)lysine + NAD+ <=> Enzyme N6-(lipoyl)lysine + NADH + H+ (R07618, EC 1.8.1.4). Catalysed by dihydrolipoyl dehydrogenase: AB656_03295.
Pyridoxal <=> Pyridoxal phosphate. ATP + Pyridoxal <=> ADP + Pyridoxal phosphate (R00174, EC 2.7.1.35). Catalysed by pyridoxine kinase: AB656_01330.
L-Methionine => S-Adenosyl-L-methionine. Orthophosphate + Diphosphate + S-Adenosyl-L-methionine <=> ATP + L-Methionine + H2O (R00177, EC 2.5.1.6). Catalysed by S-adenosylmethionine synthetase: AB656_03545.
Nicotinate => Nicotinate D-ribonucleotide. Nicotinate D-ribonucleotide + Diphosphate + ADP + Orthophosphate <=> Nicotinate + 5-Phospho-alpha-D-ribose 1-diphosphate + ATP + H2O + H+ (R01724, EC 6.3.4.21). Catalysed by nicotinate phosphoribosyltransferase: AB656_07390.
Pyridoxine <=> Pyridoxine phosphate. ATP + Pyridoxine <=> ADP + Pyridoxine phosphate (R01909, EC 2.7.1.35). Catalysed by pyridoxine kinase: AB656_01330.
7,8-Dihydrobiopterin => Tetrahydrobiopterin. Tetrahydrobiopterin + NADP+ <=> 7,8-Dihydrobiopterin + NADPH + H+ (R11765, EC 1.5.1.3). Catalysed by dihydrofolate reductase: AB656_04390.
THF-polyglutamate <=> THF-polyglutamate. ATP + THF-polyglutamate(n) + L-Glutamate <=> ADP + Orthophosphate + THF-polyglutamate(n+1) (R04241, EC 6.3.2.17). Catalysed by dihydrofolate synthase / folylpolyglutamate synthase: AB656_03085.

This pathway is Biosynthesis of cofactors - Bifidobacterium actinocoloniiforme.
KEGG pathway bact01240
Class: Pathway map

Modules complete in this genome:
C1-unit interconversion, prokaryotes (M00140)
